Fructose and mannose metabolism in Salmonella enterica subsp enterica serovar Javiana str CFSAN001992
Subsystem of AGORA2 Salmonella enterica subsp enterica serovar Javiana str CFSAN001992, a genome-scale metabolic model of Salmonella enterica subsp enterica serovar Javiana str CFSAN001992, version 2.01. It holds 28 reactions and 57 genes.

reaction | equation | compartment | EC | gene rule | PMID
AMPGPH: alpha-D-mannosyl-3-phosphoglycerate phosphohydrolase | 2-(alpha-D-Mannosyl)-3-phosphoglycerate + H2O <=> H+ + 2(alpha-D-Mannosyl)-D-glycerate + phosphate | cytosol | - | WP_001109271.1 | -
ETLPT: ATP:erythritol 4-phosphotransferase | ATP + Erythritol <=> ADP + D-Erythritol 4-phosphate | cytosol | - | SEEJ0720_RS44560 or WP_000136809.1 | -
FBP26: Fructose-2, 6-Bisphosphate 2-Phosphatase | beta-D-fructofuranose 2,6-bisphosphate(4-) + H2O => D-Fructose 6-phosphate + phosphate | cytosol | 3.1.3.46 | SEEJ0720_RS44650 or SEEJ0720_RS45765 or SEEJ0720_RS33125 | -
ADP1P: ADP:D-fructose-6-phosphate 1-phosphotransferase | ADP + D-Fructose 6-phosphate <=> AMP + D-Fructose 1,6-bisphosphate + H+ | cytosol | - | SEEJ0720_RS42350 or WP_000350272.1 or WP_001528888.1 or SEEJ0720_RS26895 or WP_000844733.1 | -
M1PD: mannitol-1-phosphate 5-dehydrogenase | D-Mannitol 1-phosphate + NAD+ <=> D-Fructose 6-phosphate + H+ + NADH | cytosol | 1.1.1.17 | (SEEJ0720_RS43285 or WP_031233063.1) or (WP_031233063.1 or SEEJ0720_RS43285) | -
MAN6PI: Mannose-6-Phosphate Isomerase | D-Mannose 6-phosphate <=> D-Fructose 6-phosphate | cytosol | 5.3.1.8 | SEEJ0720_RS41320 or SEEJ0720_RS33600 or SEEJ0720_RS44485 or SEEJ0720_RS37750 or WP_001170625.1 | -
SBTPD: sorbitol-6-phosphate dehydrogenase | NAD+ + D-Sorbitol 6-phosphate <=> D-Fructose 6-phosphate + H+ + NADH | cytosol | 1.1.1.140 | SEEJ0720_RS24730 or SEEJ0720_RS24730 | -
FCI: L-fucose isomerase | L-fucose <=> L-fuculose | cytosol | 5.3.1.25 | SEEJ0720_RS30645 or WP_000724126.1 | -
FCLK: L-fuculokinase | ATP + L-fuculose => ADP + L-Fuculose 1-phosphate + H+ | cytosol | 2.7.1.51 | WP_001528078.1 or SEEJ0720_RS30650 | -
FCLPA: L-fuculose 1-phosphate aldolase | L-Fuculose 1-phosphate <=> Dihydroxyacetone phosphate + (S)-lactaldehyde | cytosol | 4.1.2.17 | SEEJ0720_RS30635 or SEEJ0720_RS28245 | -
FBA2: D-Fructose 1-Phosphate D-Glyceraldehyde-3-Phosphate-Lyase | D-Fructose 1-phosphate <=> Dihydroxyacetone phosphate + D-Glyceraldehyde | cytosol | 4.1.2.13 | SEEJ0720_RS31100 | -
RMPA: Rhamnulose-1-phosphate aldolase | L-Rhamnulose 1-phosphate <=> Dihydroxyacetone phosphate + (S)-lactaldehyde | cytosol | 4.1.2.19 | WP_001528871.1 or SEEJ0720_RS44355 | -
TRIOK: Triokinase | ATP + D-Glyceraldehyde => ADP + Glyceraldehyde 3-phosphate + H+ | cytosol | 2.7.1.28 | SEEJ0720_RS30565 or WP_000706384.1 or WP_000706486.1 or SEEJ0720_RS30085 | -
FK: Fucokinase | ATP + L-fucose => ADP + L-Fucose 1-phosphate + H+ | cytosol | 2.7.1.52 | WP_001528039.1 or WP_000091249.1 or SEEJ0720_RS32615 | -
HEX4: Hexokinase (D-Mannose:ATP) | ATP + D-Mannose => ADP + H+ + D-Mannose 6-phosphate | cytosol | 2.7.1.1, 2.7.1.7 | - | -
PMANM: Phosphomannomutase | D-Mannose 1-phosphate <=> D-Mannose 6-phosphate | cytosol | 5.4.2.8 | WP_001528415.1 or SEEJ0720_RS41325 or SEEJ0720_RS37755 | -
MAN1PT2: Mannose-1-Phosphate Guanylyltransferase (GDP) | GDP + H+ + D-Mannose 1-phosphate => GDP-alpha-D-mannose(2-) + phosphate | cytosol | 2.7.7.22 | (SEEJ0720_RS37750 or SEEJ0720_RS41320) or (SEEJ0720_RS37750 or SEEJ0720_RS41320) | -
GMAND: GDP-D-Mannose Dehydratase | GDP-alpha-D-mannose(2-) => GDP-4-dehydro-6-deoxy-alpha-D-mannose(2-) + H2O | cytosol | 4.2.1.47 | WP_000048160.1 or SEEJ0720_RS37730 | -
GFUCS: GDP-L-Fucose Synthase | GDP-4-dehydro-6-deoxy-alpha-D-mannose(2-) + H+ + NADPH => GDP-L-fucose(2-) + NADP+ | cytosol | 1.1.1.271 | SEEJ0720_RS37735 | -
MANA4: Alpha-galactosidase (EC 3.2.1.22) | H2O + mannotriose (beta-1,4) <=> D-Galactose + Melibiose | cytosol | 3.2.1.22 | SEEJ0720_RS38710 | -
RMI: L-rhamnose isomerase | L-Rhamnose <=> L-Rhamnulose | cytosol | 5.3.1.14 | (WP_001528927.1 or SEEJ0720_RS44360) or (SEEJ0720_RS44360 or WP_001528927.1) | -
RMK: rhamnulokinase | ATP + L-Rhamnulose => ADP + H+ + L-Rhamnulose 1-phosphate | cytosol | 2.7.1.5 | WP_001528934.1 or SEEJ0720_RS44365 | -
SBTD_D2: D-Sorbitol Dehydrogenase (D-Fructose Producing) | NAD+ + D-glucitol => D-Fructose + H+ + NADH | cytosol | 1.1.1.14, 1.1.1.15 | - | -
HEX7: Hexokinase (D-Fructose:ATP) | ATP + D-Fructose => ADP + D-Fructose 6-phosphate + H+ | cytosol | 2.7.1.1, 2.7.1.4 | WP_001527114.1 or SEEJ0720_RS44465 | -
KHK: Ketohexokinase | ATP + D-Fructose => ADP + D-Fructose 1-phosphate + H+ | cytosol | 2.7.1.3 | SEEJ0720_RS35075 | -
XYLI2: xylose isomerase | D-glucose <=> D-Fructose | cytosol | 5.3.1.5 | (WP_023226493.1 or SEEJ0720_RS43405) or (WP_000790032.1 or SEEJ0720_RS43935) | -
SCALDOR: salicylaldehyde:NAD+ oxidoreductase | H2O + NAD+ + Salicylaldehyde <=> 2 H+ + NADH + Salicylic acid, o-Hydroxybenzoic acid | cytosol | - | WP_001289141.1 or SEEJ0720_RS36580 or WP_015406251.1 | -
SRBL1PR: L-sorbose 1-phosphate reductase | NADPH + L-Sorbose 1-phosphate <=> NADP+ + D-Sorbitol 6-phosphate | cytosol | 1.1.1.- | WP_001528023.1 | -